A KEGG organism pathway
Organism: Microbacterium betulae (Prokaryotes > Bacteria > Actinomycetota > Microbacterium)
Derived from the reference map by orthology, which does not show that the pathway is active here.

Reaction sequence 1
1. ADP => dADP. dADP + Thioredoxin disulfide + H2O <=> Thioredoxin + ADP (R02017, EC 1.17.4.1). Catalysed by ribonucleoside-diphosphate reductase alpha chain: nrdE (N8K70_04530); ribonucleoside-diphosphate reductase beta chain: nrdF (N8K70_04535).
2. dADP <=> dATP. ATP + dADP <=> ADP + dATP (R01137, EC 2.7.4.6). Catalysed by nucleoside-diphosphate kinase: ndk (N8K70_08020).
3. New starting compound: GDP => dGDP. dGDP + Thioredoxin disulfide + H2O <=> GDP + Thioredoxin (R02019, EC 1.17.4.1). Catalysed by ribonucleoside-diphosphate reductase alpha chain: nrdE; ribonucleoside-diphosphate reductase beta chain: nrdF.
4. dGDP <=> dGTP. ATP + dGDP <=> ADP + dGTP (R01857, EC 2.7.4.6). Catalysed by nucleoside-diphosphate kinase: ndk.
5. New starting compound: CDP => dCDP. dCDP + Thioredoxin disulfide + H2O <=> Thioredoxin + CDP (R02024, EC 1.17.4.1). Catalysed by ribonucleoside-diphosphate reductase alpha chain: nrdE; ribonucleoside-diphosphate reductase beta chain: nrdF.
6. dCDP <=> dCTP. ATP + dCDP <=> ADP + dCTP (R02326, EC 2.7.4.6). Catalysed by nucleoside-diphosphate kinase: ndk.
7. New starting compound: UDP <=> dUDP. dUDP + Thioredoxin disulfide + H2O <=> Thioredoxin + UDP (R02018, EC 1.17.4.1). Catalysed by ribonucleoside-diphosphate reductase alpha chain: nrdE; ribonucleoside-diphosphate reductase beta chain: nrdF.
8. dUDP <=> dUTP. ATP + dUDP <=> ADP + dUTP (R02331, EC 2.7.4.6). Catalysed by nucleoside-diphosphate kinase: ndk.

Reaction sequence 2
1. UDP <=> dUDP. Reaction R02018 (nrdE, nrdF), as in step 7 of reaction sequence 1.
2. dUDP <=> dUTP. Reaction R02331 (ndk), as in step 8 of reaction sequence 1.
3. dUTP => dUMP. dUTP + H2O <=> dUMP + Diphosphate (R02100, EC 3.6.1.23). Catalysed by dUTP diphosphatase: dut (N8K70_07605).
4. dUMP => dTMP. dUMP + 5,10-Methylenetetrahydrofolate <=> Dihydrofolate + dTMP (R02101, EC 2.1.1.45). Catalysed by thymidylate synthase: N8K70_11650.
5. dTMP => dTDP. ATP + dTMP <=> ADP + dTDP (R02094, EC 2.7.4.9). Catalysed by dTMP kinase: tmk (N8K70_05280).
6. dTDP <=> dTTP. ATP + dTDP <=> ADP + dTTP (R02093, EC 2.7.4.6). Catalysed by nucleoside-diphosphate kinase: ndk.

Reaction sequence 3
1. IMP => Xanthosine 5'-phosphate. IMP + NAD+ + H2O <=> Xanthosine 5'-phosphate + NADH + H+ (R01130, EC 1.1.1.205). Catalysed by IMP dehydrogenase: N8K70_12540, guaB (N8K70_12545).
2. Xanthosine 5'-phosphate => GMP. ATP + Xanthosine 5'-phosphate + Ammonia <=> AMP + Diphosphate + GMP (R01230, EC 6.3.5.2). Catalysed by GMP synthase (glutamine-hydrolysing): guaA (N8K70_12525). Alternatively: ATP + Xanthosine 5'-phosphate + L-Glutamine + H2O <=> AMP + Diphosphate + GMP + L-Glutamate (R01231, EC 6.3.5.2). Catalysed by GMP synthase (glutamine-hydrolysing): guaA.
3. GMP <=> GDP. ATP + GMP <=> ADP + GDP (R00332, EC 2.7.4.8). Catalysed by guanylate kinase: gmk (N8K70_08905).
4. GDP <=> GTP. ATP + GDP <=> ADP + GTP (R00330, EC 2.7.4.6). Catalysed by nucleoside-diphosphate kinase: ndk.

Reaction sequence 4
1. UMP <=> UDP. ATP + UMP <=> ADP + UDP (R00158, EC 2.7.4.22). Catalysed by uridylate kinase: pyrH (N8K70_09190).
2. UDP <=> UTP. ATP + UDP <=> ADP + UTP (R00156, EC 2.7.4.6). Catalysed by nucleoside-diphosphate kinase: ndk.
3. UTP => CTP. ATP + UTP + Ammonia <=> ADP + Orthophosphate + CTP (R00571, EC 6.3.4.2). Catalysed by CTP synthase: N8K70_11315. Alternatively: ATP + UTP + L-Glutamine + H2O <=> ADP + Orthophosphate + CTP + L-Glutamate (R00573, EC 6.3.4.2). Catalysed by CTP synthase: N8K70_11315.
4. CTP <=> CDP. ATP + CDP <=> ADP + CTP (R00570, EC 2.7.4.6). Catalysed by nucleoside-diphosphate kinase: ndk.

Reaction sequence 5
1. IMP => N6-(1,2-Dicarboxyethyl)-AMP. GTP + IMP + L-Aspartate <=> GDP + Orthophosphate + N6-(1,2-Dicarboxyethyl)-AMP (R01135, EC 6.3.4.4). Catalysed by adenylosuccinate synthase: N8K70_00600.
2. N6-(1,2-Dicarboxyethyl)-AMP => AMP. N6-(1,2-Dicarboxyethyl)-AMP <=> Fumarate + AMP (R01083, EC 4.3.2.2). Catalysed by adenylosuccinate lyase: purB (N8K70_16465).
3. AMP <=> ADP. ATP + AMP <=> 2 ADP (R00127, EC 2.7.4.3). Catalysed by adenylate kinase: N8K70_12970.
4. ADP <=> ATP. ATP + NDP <=> ADP + Nucleoside triphosphate (R00331, EC 2.7.4.6). Catalysed by nucleoside-diphosphate kinase: ndk.

Reaction sequence 6 (genes listed for only part of it)
1. AMP => IMP. Reaction R00181. No gene is listed for this step.
2. IMP => Inosine. IMP + H2O <=> Inosine + Orthophosphate (R01126, EC 3.1.3.5). Catalysed by 5'-nucleotidase: N8K70_02065; 5'-nucleotidase: N8K70_16715.
3. From the substrate of step 1: AMP => Adenosine. AMP + H2O <=> Adenosine + Orthophosphate (R00183, EC 3.1.3.5). Catalysed by 5'-nucleotidase: N8K70_02065; 5'-nucleotidase: N8K70_16715.
4. Adenosine => Inosine. Adenosine + H2O <=> Inosine + Ammonia (R01560, EC 3.5.4.4). Catalysed by adenosine deaminase: add (N8K70_01260), N8K70_05520.
5. Inosine <=> Hypoxanthine. Inosine + Orthophosphate <=> Hypoxanthine + alpha-D-Ribose 1-phosphate (R01863, EC 2.4.2.1). Catalysed by purine-nucleoside phosphorylase: N8K70_05600.
6. Hypoxanthine => Xanthine. Reaction R01768 or R01769. No gene is listed for this step.
7. Xanthine => Urate. Reaction R02103 or R02107. No gene is listed for this step.

Reaction sequence 7 (genes listed for only part of it)
1. GMP => Guanosine. GMP + H2O <=> Guanosine + Orthophosphate (R01227, EC 3.1.3.5). Catalysed by 5'-nucleotidase: N8K70_02065; 5'-nucleotidase: N8K70_16715.
2. Guanosine <=> Guanine. Guanosine + Orthophosphate <=> Guanine + alpha-D-Ribose 1-phosphate (R02147, EC 2.4.2.1). Catalysed by purine-nucleoside phosphorylase: N8K70_05600.
3. Guanine => Xanthine. Reaction R01676. No gene is listed for this step.
4. Xanthine => Urate. Reaction R02103 or R02107. No gene is listed for this step.

Further reactions
Adenine <=> AMP. AMP + Diphosphate <=> Adenine + 5-Phospho-alpha-D-ribose 1-diphosphate (R00190, EC 2.4.2.7). Catalysed by adenine phosphoribosyltransferase: N8K70_15450.
Adenine => Hypoxanthine. Adenine + H2O <=> Hypoxanthine + Ammonia (R01244, EC 3.5.4.2). Catalysed by adenine deaminase: add (N8K70_15360).
Hypoxanthine => IMP. IMP + Diphosphate <=> Hypoxanthine + 5-Phospho-alpha-D-ribose 1-diphosphate (R01132, EC 2.4.2.8). Catalysed by hypoxanthine phosphoribosyltransferase: hpt (N8K70_14615).
GMP => IMP. IMP + Ammonia + NADP+ <=> GMP + NADPH + H+ (R01134, EC 1.7.1.7). Catalysed by GMP reductase: N8K70_12395.
dGTP => Deoxyguanosine. dGTP + H2O <=> Deoxyguanosine + Triphosphate (R01856, EC 3.1.5.1). Catalysed by dGTPase: dgt (N8K70_08250), N8K70_08505.
dGMP => Deoxyguanosine. dGMP + H2O <=> Deoxyguanosine + Orthophosphate (R01968, EC 3.1.3.5). Catalysed by 5'-nucleotidase: N8K70_02065; 5'-nucleotidase: N8K70_16715.
Deoxyguanosine <=> Guanine. Deoxyguanosine + Orthophosphate <=> Guanine + 2-Deoxy-D-ribose 1-phosphate (R01969, EC 2.4.2.1). Catalysed by purine-nucleoside phosphorylase: N8K70_05600.
Guanine => GMP. GMP + Diphosphate <=> Guanine + 5-Phospho-alpha-D-ribose 1-diphosphate (R01229, EC 2.4.2.8). Catalysed by hypoxanthine phosphoribosyltransferase: hpt.
dGMP <=> dGDP. ATP + dGMP <=> ADP + dGDP (R02090, EC 2.7.4.8). Catalysed by guanylate kinase: gmk.
Cytosine => Uracil. Cytosine + H2O <=> Uracil + Ammonia (R00974, EC 3.5.4.1). Catalysed by cytosine/creatinine deaminase: N8K70_04275.
Uracil => UMP. UMP + Diphosphate <=> Uracil + 5-Phospho-alpha-D-ribose 1-diphosphate (R00966, EC 2.4.2.9). Catalysed by uracil phosphoribosyltransferase: upp (N8K70_02520); pyrimidine operon attenuation protein / uracil phosphoribosyltransferase: pyrR (N8K70_08940).
UMP => Uridine. UMP + H2O <=> Uridine + Orthophosphate (R00963, EC 3.1.3.5). Catalysed by 5'-nucleotidase: N8K70_02065; 5'-nucleotidase: N8K70_16715.
CMP => Cytidine. CMP + H2O <=> Cytidine + Orthophosphate (R00511, EC 3.1.3.5). Catalysed by 5'-nucleotidase: N8K70_02065; 5'-nucleotidase: N8K70_16715.
CMP <=> CDP. ATP + CMP <=> ADP + CDP (R00512, EC 2.7.4.25). Catalysed by CMP/dCMP kinase: cmk (N8K70_11255).
Cytidine => Uridine. Cytidine + H2O <=> Uridine + Ammonia (R01878, EC 3.5.4.5). Catalysed by cytidine deaminase: N8K70_05510.
dUMP => dUDP. ATP + dUMP <=> ADP + dUDP (R02098, EC 2.7.4.9). Catalysed by dTMP kinase: tmk.
dUMP => Deoxyuridine. dUMP + H2O <=> Deoxyuridine + Orthophosphate (R02102, EC 3.1.3.5). Catalysed by 5'-nucleotidase: N8K70_02065; 5'-nucleotidase: N8K70_16715.
Deoxyuridine => dUMP. ATP + Deoxyuridine <=> ADP + dUMP (R02099, EC 2.7.1.21). Catalysed by thymidine kinase: N8K70_05145.
dCMP => Deoxycytidine. dCMP + H2O <=> Deoxycytidine + Orthophosphate (R01664, EC 3.1.3.5). Catalysed by 5'-nucleotidase: N8K70_02065; 5'-nucleotidase: N8K70_16715.
dCMP <=> dCDP. ATP + dCMP <=> ADP + dCDP (R01665, EC 2.7.4.25). Catalysed by CMP/dCMP kinase: cmk.
Deoxycytidine => Deoxyuridine. Deoxycytidine + H2O <=> Deoxyuridine + Ammonia (R02485, EC 3.5.4.5). Catalysed by cytidine deaminase: N8K70_05510.
dCTP => dUTP. dCTP + H2O <=> dUTP + Ammonia (R02325, EC 3.5.4.13). Catalysed by dCTP deaminase: dcd (N8K70_15765).
dTMP => Thymidine. dTMP + H2O <=> Thymidine + Orthophosphate (R01569, EC 3.1.3.5). Catalysed by 5'-nucleotidase: N8K70_02065; 5'-nucleotidase: N8K70_16715.
Thymidine => dTMP. ATP + Thymidine <=> ADP + dTMP (R01567, EC 2.7.1.21). Catalysed by thymidine kinase: N8K70_05145.
Thymidine <=> Thymine. Thymidine + Orthophosphate <=> Thymine + 2-Deoxy-D-ribose 1-phosphate (R01570, EC 2.4.2.4). Catalysed by thymidine phosphorylase: N8K70_05515.
dTTP => dTMP. dTTP + H2O <=> dTMP + Diphosphate (R11323, EC 3.6.1.-). Catalysed by nucleoside triphosphate pyrophosphatase: N8K70_05615.
Adenosine <=> Adenine. Adenosine + Orthophosphate <=> Adenine + alpha-D-Ribose 1-phosphate (R01561, EC 2.4.2.1). Catalysed by purine-nucleoside phosphorylase: N8K70_05600.
Xanthine => Xanthosine 5'-phosphate. Xanthosine 5'-phosphate + Diphosphate <=> Xanthine + 5-Phospho-alpha-D-ribose 1-diphosphate (R02142, EC 2.4.2.8). Catalysed by hypoxanthine phosphoribosyltransferase: hpt.
Xanthosine 5'-phosphate => Xanthosine. Xanthosine 5'-phosphate + H2O <=> Xanthosine + Orthophosphate (R02719, EC 3.1.3.5). Catalysed by 5'-nucleotidase: N8K70_02065; 5'-nucleotidase: N8K70_16715.
Xanthosine <=> Xanthine. Xanthosine + Orthophosphate <=> Xanthine + alpha-D-Ribose 1-phosphate (R02297, EC 2.4.2.1). Catalysed by purine-nucleoside phosphorylase: N8K70_05600.
ATP => dATP. ATP + Formate <=> dATP + CO2 + H2O (R11634, EC 1.1.98.6). Catalysed by ribonucleoside-triphosphate reductase (formate): nrdD (N8K70_14060).
GTP => dGTP. GTP + Formate <=> dGTP + CO2 + H2O (R11633, EC 1.1.98.6). Catalysed by ribonucleoside-triphosphate reductase (formate): nrdD.
UTP => UMP. UTP + H2O <=> UMP + Diphosphate (R00662, EC 3.6.1.-). Catalysed by nucleoside triphosphate pyrophosphatase: N8K70_05615.
UTP => dUTP. UTP + Formate <=> dUTP + CO2 + H2O (R11635, EC 1.1.98.6). Catalysed by ribonucleoside-triphosphate reductase (formate): nrdD.
CTP => CMP. CTP + H2O <=> CMP + Diphosphate (R00515, EC 3.6.1.-). Catalysed by nucleoside triphosphate pyrophosphatase: N8K70_05615.
CTP => dCTP. CTP + Formate <=> dCTP + CO2 + H2O (R11636, EC 1.1.98.6). Catalysed by ribonucleoside-triphosphate reductase (formate): nrdD.
XTP => Xanthosine 5'-phosphate. XTP + H2O <=> Xanthosine 5'-phosphate + Diphosphate (R02720, EC 3.6.1.66). Catalysed by XTP/dITP diphosphohydrolase: rdgB (N8K70_09925).
dIDP <=> dITP. ATP + dIDP <=> ADP + dITP (R03530, EC 2.7.4.6). Catalysed by nucleoside-diphosphate kinase: ndk.
dITP => 2'-Deoxyinosine 5'-phosphate. dITP + H2O <=> 2'-Deoxyinosine 5'-phosphate + Diphosphate (R03531, EC 3.6.1.66). Catalysed by XTP/dITP diphosphohydrolase: rdgB.
2'-Deoxyinosine 5'-phosphate => Deoxyinosine. 2'-Deoxyinosine 5'-phosphate + H2O <=> Deoxyinosine + Orthophosphate (R12958, EC 3.1.3.5). Catalysed by 5'-nucleotidase: N8K70_02065; 5'-nucleotidase: N8K70_16715.
Deoxyinosine <=> Hypoxanthine. Deoxyinosine + Orthophosphate <=> Hypoxanthine + 2-Deoxy-D-ribose 1-phosphate (R02748, EC 2.4.2.1). Catalysed by purine-nucleoside phosphorylase: N8K70_05600.
IDP <=> ITP. ATP + IDP <=> ADP + ITP (R00722, EC 2.7.4.6). Catalysed by nucleoside-diphosphate kinase: ndk.
dAMP <=> dADP. ATP + dAMP <=> ADP + dADP (R01547, EC 2.7.4.3). Catalysed by adenylate kinase: N8K70_12970.
dAMP => Deoxyadenosine. dAMP + H2O <=> Deoxyadenosine + Orthophosphate (R02088, EC 3.1.3.5). Catalysed by 5'-nucleotidase: N8K70_02065; 5'-nucleotidase: N8K70_16715.
Deoxyadenosine => Deoxyinosine. Deoxyadenosine + H2O <=> Deoxyinosine + Ammonia (R02556, EC 3.5.4.4). Catalysed by adenosine deaminase: add, N8K70_05520.
Deoxyadenosine <=> Adenine. Deoxyadenosine + Orthophosphate <=> Adenine + 2-Deoxy-D-ribose 1-phosphate (R02557, EC 2.4.2.1). Catalysed by purine-nucleoside phosphorylase: N8K70_05600.

Name of this pathway: Nucleotide metabolism - Microbacterium betulae
KEGG pathway mbet01232
Class: Pathway map

Modules complete in this genome
Adenine ribonucleotide biosynthesis, IMP => ADP,ATP (M00049)
Guanine ribonucleotide biosynthesis, IMP => GDP,GTP (M00050)
Pyrimidine ribonucleotide biosynthesis, UMP => UDP/UTP,CDP/CTP (M00052)
Deoxyribonucleotide biosynthesis, ADP/GDP/CDP/UDP => dATP/dGTP/dCTP/dUTP (M00053)
Pyrimidine deoxyribonucleotide biosynthesis, UDP => dTTP (M00938)
